Urea cycle in Bacillus thuringiensis serovar berliner ATCC 10792
Subsystem of AGORA2 Bacillus thuringiensis serovar berliner ATCC 10792, a genome-scale metabolic model of Bacillus thuringiensis serovar berliner ATCC 10792, version 2.01. It holds 7 reactions and 10 genes.

- Acetyl-CoA + L-glutamate => N-acetyl-L-glutamate(2-) + CoA + H+ in the cytosol. N-acetylglutamate synthase (EC 2.3.1.1), encoded by 527031.3.5848_19_1.peg or 527031.3.5848_19_1.peg.
- N(2)-acetyl-L-ornithine + H2O <=> Acetate + Ornithine in the cytosol. Acetylornithine deacetylase, reversible (EC 3.5.1.14, 3.5.1.16), encoded by 527031.3.5846_8.peg or 527031.3.692_14.peg.
- Carbamoyl phosphate + Ornithine <=> L-citrulline + H+ + phosphate in the cytosol. ornithine carbamoyltransferase (EC 2.1.3.3), encoded by 527031.3.1008_21.peg or 527031.3.1083_21.peg or 527031.3.5845_21.peg.
- 2-acetamido-5-oxopentanoate + NADP+ + phosphate <=> N-acetyl-L-gamma-glutamyl phosphate(3-) + H+ + NADPH in the cytosol. N-acetyl-g-glutamyl-phosphate reductase (EC 1.2.1.38), encoded by 527031.3.5847_5.peg.
- L-arginine + H2O => Ornithine + Urea in the cytosol. Arginase (EC 3.5.3.1), encoded by rocF.
- L-Glutamate 5-semialdehyde => 1-Pyrroline-5-carboxylate + H2O + H+ in the cytosol. L-Glutamate 5-Semialdehyde Dehydratase (Spontaneous), no gene assigned.
- S-Adenosylmethioninamine + Putrescine => 5-Methylthioadenosine + H+ + Spermidine in the cytosol. Spermidine Synthase (EC 2.5.1.16), encoded by speE or BTHUR0008_RS24590.

Genes: 527031.3.5848_19_1.peg, 527031.3.5846_8.peg, 527031.3.692_14.peg, 527031.3.5847_5.peg, rocF, 527031.3.1008_21.peg, 527031.3.1083_21.peg, 527031.3.5845_21.peg, speE, BTHUR0008_RS24590